One subsystem of Lactobacillus casei strain 844_LCAS (Tjmoutinho/Lactobacillus), a genome-scale metabolic model of Lacticaseibacillus casei: 11 reactions and 7 genes.
The model file names no subsystems; reactions are grouped by the subsystem or pathway that their identifiers have in BiGG, VMH, KEGG or MetaCyc, so a group may be only a fragment of its pathway.

- CoA + apo-ACP ⇌ Adenosine 3-5-bisphosphate + ACP in the cytosol. CoA:apo-[acyl-carrier-protein] pantetheinephosphotransferase (EC 2.7.8.-, 2.7.8.7), encoded by 1582__SBML_DOTSBML_DOT__peg.2660.
- ATP + PAN ⇌ ADP + H+ + 4-phosphopantothenate in the cytosol. ATP:pantothenate 4'-phosphotransferase (EC 2.7.1.33), encoded by 1582__SBML_DOTSBML_DOT__peg.2356 or 1582__SBML_DOTSBML_DOT__peg.2356.
- CTP + L-Cysteine + 4-phosphopantothenate → PPi + CMP + 2 H+ + (R)-4'-Phosphopantothenoyl-L-cysteine in the cytosol. (R)-4'-Phosphopantothenate:L-cysteine ligase (EC 6.3.2.5), encoded by 1582__SBML_DOTSBML_DOT__peg.2844.
- ATP + N-Pantothenoylcysteine ⇌ ADP + H+ + (R)-4'-Phosphopantothenoyl-L-cysteine in the cytosol. ATP:pantothenate 4'-phosphotransferase (EC 2.7.1.33), encoded by 1582__SBML_DOTSBML_DOT__peg.2356.
- H+ + (R)-4'-Phosphopantothenoyl-L-cysteine → CO2 + Phosphopantetheine in the cytosol. N-[(R)-4'-Phosphopantothenoyl]-L-cysteine carboxy-lyase (EC 4.1.1.36), encoded by 1582__SBML_DOTSBML_DOT__peg.2844 and 1582__SBML_DOTSBML_DOT__peg.2844.
- ATP + Phosphopantetheine ⇌ PPi + Dephospho-CoA in the cytosol. ATP:pantetheine-4'-phosphate adenylyltransferase (EC 2.7.7.3), encoded by 1582__SBML_DOTSBML_DOT__peg.1748.
- ATP + Dephospho-CoA → ADP + CoA + H+ in the cytosol. ATP:dephospho-CoA 3'-phosphotransferase (EC 2.7.1.24), encoded by 1582__SBML_DOTSBML_DOT__peg.209.
- ATP + Pantetheine ⇌ ADP + H+ + Phosphopantetheine in the cytosol. ATP:pantothenate 4'-phosphotransferase (EC 2.7.1.33, 2.7.1.34), encoded by 1582__SBML_DOTSBML_DOT__peg.2356.
- ATP + L-Cysteine + 4-phosphopantothenate → PPi + AMP + 2 H+ + (R)-4'-Phosphopantothenoyl-L-cysteine in the cytosol. (R)-4'-Phosphopantothenate:L-cysteine ligase (EC 6.3.2.5, 6.3.2.51), encoded by 1582__SBML_DOTSBML_DOT__peg.2844.
- NADP + Pantoate ⇌ NADPH + H+ + 2-Dehydropantoate in the cytosol. (R)-Pantoate:NADP+ 2-oxidoreductase (EC 1.1.1.169), encoded by 1582__SBML_DOTSBML_DOT__peg.1355 or 1582__SBML_DOTSBML_DOT__peg.1355.
- H2O + 3-Methyl-2-oxobutanoate + 5-10-Methylenetetrahydrofolate ⇌ Tetrahydrofolate + 2-Dehydropantoate in the cytosol. 5,10-Methylenetetrahydrofolate:3-methyl-2-oxobutanoate hydroxymethyltransferase (EC 2.1.2.11), encoded by 1582__SBML_DOTSBML_DOT__peg.2318.

Genes: 1582__SBML_DOTSBML_DOT__peg.2844, 1582__SBML_DOTSBML_DOT__peg.209, 1582__SBML_DOTSBML_DOT__peg.1748, 1582__SBML_DOTSBML_DOT__peg.2660, 1582__SBML_DOTSBML_DOT__peg.2356, 1582__SBML_DOTSBML_DOT__peg.1355, 1582__SBML_DOTSBML_DOT__peg.2318

Subsystem: Pantothenate and CoA biosynthesis